Streptococcus_criceti_MAG_01__testmultiplegenomes_RAST_fbamodel_SEED_model (TheMEMOLab/SalmonMicrobialGenomeAtlas_SMGA): Fatty acid biosynthesis
Organism: Streptococcus criceti
37 reactions and 13 genes.
The model file names no subsystems; reactions are grouped by the subsystem or pathway that their identifiers have in BiGG, VMH, KEGG or MetaCyc, so a group may be only a fragment of its pathway.

reaction | equation | compartment | EC | gene rule | PMID
rxn05334_c0: (3R)-3-Hydroxybutanoyl-[acyl-carrier-protein] hydro-lyase | (R)-3-Hydroxyoctanoyl-[acyl-carrier protein] <=> H2O + (2E)-Octenoyl-[acp] | cytosol_0 | 2.3.1.85, 2.3.1.86, 4.2.1.58 | Streptococcus_criceti_MAG_01__testmultiplegenomes.RAST.CDS.991 | -
rxn05325_c0: Octanoyl acyl carrier protein malonyl CoA C acyltransferasedecarboxylating oxoacyl and enoyl reducing | NADH + H+ + (2E)-Octenoyl-[acp] => NAD + Octanoyl-ACP | cytosol_0 | 1.3.1.9, 2.3.1.86 | Streptococcus_criceti_MAG_01__testmultiplegenomes.RAST.CDS.996 | -
rxn08438_c0: fatty-acyl-ACP hydrolase | H2O + Octanoyl-ACP => H+ + octanoate + ACP | cytosol_0 | 3.1.2.-, 3.1.2.14 | Streptococcus_criceti_MAG_01__testmultiplegenomes.RAST.CDS.879 | -
rxn05458_c0: Acyl carrier protein acetyltransferase | CoA + H+ + hexadecanoyl-acp <=> Palmitoyl-CoA + ACP | cytosol_0 | - | Streptococcus_criceti_MAG_01__testmultiplegenomes.RAST.CDS.995 | -
rxn05465_c0: Malonyl CoA acyl carrier protein S malonyltransferase | H+ + Malonyl-CoA + ACP <=> CoA + Malonyl-acyl-carrierprotein- | cytosol_0 | 2.3.1.39, 2.3.1.85, 2.3.1.86 | (Streptococcus_criceti_MAG_01__testmultiplegenomes.RAST.CDS.997 or Streptococcus_criceti_MAG_01__testmultiplegenomes.RAST.CDS.130) or Streptococcus_criceti_MAG_01__testmultiplegenomes.RAST.CDS.995 | -
rxn05346_c0: butyryl acyl carrier protein malonyl acyl carrier protein C acyltransferase decarboxylating | Butyryl-ACP + Malonyl-acyl-carrierprotein- => CO2 + 3-Oxohexanoyl-[acp] + ACP | cytosol_0 | 2.3.1.179, 2.3.1.180, 2.3.1.41 | Streptococcus_criceti_MAG_01__testmultiplegenomes.RAST.CDS.1594 or Streptococcus_criceti_MAG_01__testmultiplegenomes.RAST.CDS.993 | -
rxn05337_c0: (3R)-3-Hydroxyhexanoyl-[acyl-carrier-protein]:NADP+ oxidoreductase | NADP + D-3-Hydroxyhexanoyl-[acp] <=> NADPH + 3-Oxohexanoyl-[acp] | cytosol_0 | 1.1.1.100, 2.3.1.85, 2.3.1.86 | Streptococcus_criceti_MAG_01__testmultiplegenomes.RAST.CDS.994 | -
rxn05349_c0: acetyl-CoA:[acyl-carrier-protein] S-acetyltransferase | Acetyl-CoA + ACP <=> CoA + Acetyl-ACP | cytosol_0 | 2.3.1.179, 2.3.1.180, 2.3.1.38 | Streptococcus_criceti_MAG_01__testmultiplegenomes.RAST.CDS.997 or Streptococcus_criceti_MAG_01__testmultiplegenomes.RAST.CDS.130 | -
rxn05347_c0: Acyl acyl carrier protein malonyl acyl carrier protein C acyltransferase decarboxylating | Malonyl-acyl-carrierprotein- + Acetyl-ACP => CO2 + Acetoacetyl-ACP + ACP | cytosol_0 | 2.3.1.179, 2.3.1.180, 2.3.1.41 | Streptococcus_criceti_MAG_01__testmultiplegenomes.RAST.CDS.1594 or Streptococcus_criceti_MAG_01__testmultiplegenomes.RAST.CDS.993 | -
rxn05339_c0: (3R)-3-Hydroxybutanoyl-[acyl-carrier protein]:NADP+ oxidoreductase | NADP + (R)-3-Hydroxybutanoyl-[acyl-carrier protein] <=> NADPH + Acetoacetyl-ACP | cytosol_0 | 1.1.1.100, 2.3.1.85, 2.3.1.86 | Streptococcus_criceti_MAG_01__testmultiplegenomes.RAST.CDS.994 | -
rxn05350_c0: hexanoyl acyl carrier protein malonyl acyl carrier protein C acyltransferase decarboxylating | H+ + Hexanoyl-ACP + Malonyl-acyl-carrierprotein- => CO2 + 3-oxooctanoyl-acp + ACP | cytosol_0 | 2.3.1.179, 2.3.1.180, 2.3.1.41 | Streptococcus_criceti_MAG_01__testmultiplegenomes.RAST.CDS.1594 or Streptococcus_criceti_MAG_01__testmultiplegenomes.RAST.CDS.993 | -
rxn05341_c0: (3R)-3-Hydroxyoctanoyl-[acyl-carrier-protein]:NADP+ oxidoreductase | NADP + (R)-3-Hydroxyoctanoyl-[acyl-carrier protein] <=> NADPH + H+ + 3-oxooctanoyl-acp | cytosol_0 | 1.1.1.100, 2.3.1.85, 2.3.1.86 | Streptococcus_criceti_MAG_01__testmultiplegenomes.RAST.CDS.994 | -
rxn08766_c0: FabH | Acetyl-CoA + Malonyl-acyl-carrierprotein- => CoA + CO2 + Acetoacetyl-ACP | cytosol_0 | 2.3.1.180 | Streptococcus_criceti_MAG_01__testmultiplegenomes.RAST.CDS.998 | -
rxn05348_c0: Decanoyl acyl carrier protein malonyl acyl carrier protein C acyltransferase decarboxylating | Decanoyl-ACP + Malonyl-acyl-carrierprotein- => CO2 + 3-oxododecanoyl-acp + ACP | cytosol_0 | 2.3.1.179, 2.3.1.180, 2.3.1.41 | Streptococcus_criceti_MAG_01__testmultiplegenomes.RAST.CDS.1594 or Streptococcus_criceti_MAG_01__testmultiplegenomes.RAST.CDS.993 | -
rxn05340_c0: (3R)-3-Hydroxydodecanoyl-[acyl-carrier-protein]:NADP+ oxidoreductase | NADP + D-3-Hydroxydodecanoyl-[acp] <=> NADPH + 3-oxododecanoyl-acp | cytosol_0 | 1.1.1.100, 2.3.1.85, 2.3.1.86 | Streptococcus_criceti_MAG_01__testmultiplegenomes.RAST.CDS.994 | -
rxn05345_c0: dodecanoyl acyl carrier protein malonyl acyl carrier protein C acyltransferase decarboxylating | Dodecanoyl-ACP + Malonyl-acyl-carrierprotein- => CO2 + 3-oxotetradecanoyl-acp + ACP | cytosol_0 | 2.3.1.179, 2.3.1.180, 2.3.1.41 | Streptococcus_criceti_MAG_01__testmultiplegenomes.RAST.CDS.993 or Streptococcus_criceti_MAG_01__testmultiplegenomes.RAST.CDS.1594 | -
rxn05342_c0: 3R 3 Hydroxytetradecanoyl acyl carrier protein NADP plus oxidoreductase | NADP + HMA <=> NADPH + 3-oxotetradecanoyl-acp | cytosol_0 | 1.1.1.100, 2.3.1.85, 2.3.1.86 | Streptococcus_criceti_MAG_01__testmultiplegenomes.RAST.CDS.994 | -
rxn05344_c0: Tetradecanoyl acyl carrier protein malonyl acyl carrier protein C acyltransferase decarboxylating | Myristoyl-ACP + Malonyl-acyl-carrierprotein- => CO2 + 3-oxohexadecanoyl-acp + ACP | cytosol_0 | 2.3.1.179, 2.3.1.180, 2.3.1.41 | Streptococcus_criceti_MAG_01__testmultiplegenomes.RAST.CDS.993 or Streptococcus_criceti_MAG_01__testmultiplegenomes.RAST.CDS.1594 | -
rxn05336_c0: (3R)-3-Hydroxypalmitoyl-[acyl-carrier-protein]:NADP+ oxidoreductase | NADP + R-3-hydroxypalmitoyl-acyl-carrierprotein- <=> NADPH + 3-oxohexadecanoyl-acp | cytosol_0 | 1.1.1.100, 2.3.1.85, 2.3.1.86 | Streptococcus_criceti_MAG_01__testmultiplegenomes.RAST.CDS.994 | -
rxn05343_c0: Octanoyl acyl carrier protein malonyl acyl carrier protein C acyltransferase decarboxylating | Octanoyl-ACP + Malonyl-acyl-carrierprotein- => CO2 + 3-oxodecanoyl-acp + ACP | cytosol_0 | 2.3.1.179, 2.3.1.180, 2.3.1.41 | Streptococcus_criceti_MAG_01__testmultiplegenomes.RAST.CDS.993 or Streptococcus_criceti_MAG_01__testmultiplegenomes.RAST.CDS.1594 | -
rxn05338_c0: (3R)-3-Hydroxydecanoyl-[acyl-carrier-protein]:NADP+ oxidoreductase | NADP + (R)-3-Hydroxydecanoyl-[acyl-carrier protein] <=> NADPH + H+ + 3-oxodecanoyl-acp | cytosol_0 | 1.1.1.100, 2.3.1.85, 2.3.1.86 | Streptococcus_criceti_MAG_01__testmultiplegenomes.RAST.CDS.994 | -
rxn05329_c0: (3R)-3-Hydroxybutanoyl-[acyl-carrier-protein] hydro-lyase | (R)-3-Hydroxybutanoyl-[acyl-carrier protein] <=> H2O + But-2-enoyl-[acyl-carrier protein] | cytosol_0 | 4.2.1.58 | Streptococcus_criceti_MAG_01__testmultiplegenomes.RAST.CDS.991 | -
rxn05322_c0: Butyryl acyl carrier protein malonyl CoA C acyltransferasedecarboxylating oxoacyl and enoyl reducing | NADH + 2 H+ + But-2-enoyl-[acyl-carrier protein] => NAD + Butyryl-ACP | cytosol_0 | 1.3.1.9, 2.3.1.86 | Streptococcus_criceti_MAG_01__testmultiplegenomes.RAST.CDS.996 | -
rxn05330_c0: (3R)-3-Hydroxybutanoyl-[acyl-carrier-protein] hydro-lyase | D-3-Hydroxyhexanoyl-[acp] <=> H2O + (2E)-Hexenoyl-[acp] | cytosol_0 | 2.3.1.85, 2.3.1.86, 4.2.1.58 | Streptococcus_criceti_MAG_01__testmultiplegenomes.RAST.CDS.991 | -
rxn05326_c0: Hexanoyl acyl carrier protein malonyl CoA C acyltransferasedecarboxylating oxoacyl and enoyl reducing | NADH + H+ + (2E)-Hexenoyl-[acp] => NAD + Hexanoyl-ACP | cytosol_0 | 1.3.1.9, 2.3.1.86 | Streptococcus_criceti_MAG_01__testmultiplegenomes.RAST.CDS.996 | -
rxn05331_c0: (3R)-3-Hydroxybutanoyl-[acyl-carrier-protein] hydro-lyase | D-3-Hydroxydodecanoyl-[acp] <=> H2O + (2E)-Dodecenoyl-[acp] | cytosol_0 | 2.3.1.85, 2.3.1.86, 4.2.1.58 | Streptococcus_criceti_MAG_01__testmultiplegenomes.RAST.CDS.991 | -
rxn05324_c0: Dodecanoyl acyl carrier protein malonyl CoA C acyltransferasedecarboxylating oxoacyl and enoyl reducing | NADH + 2 H+ + (2E)-Dodecenoyl-[acp] => NAD + Dodecanoyl-ACP | cytosol_0 | 1.3.1.9, 2.3.1.86 | Streptococcus_criceti_MAG_01__testmultiplegenomes.RAST.CDS.996 | -
rxn06556_c0: Dodecanoyl-[acyl-carrier-protein] hydrolase | H2O + Dodecanoyl-ACP => H+ + ddca + ACP | cytosol_0 | 3.1.2.14, 3.1.2.21 | Streptococcus_criceti_MAG_01__testmultiplegenomes.RAST.CDS.879 | -
rxn00533_c0: Acetyl-CoA:carbon-dioxide ligase (ADP-forming) | ATP + Acetyl-CoA + H2CO3 => ADP + Phosphate + H+ + Malonyl-CoA | cytosol_0 | 6.4.1.2 | Streptococcus_criceti_MAG_01__testmultiplegenomes.RAST.CDS.988 or Streptococcus_criceti_MAG_01__testmultiplegenomes.RAST.CDS.989 or Streptococcus_criceti_MAG_01__testmultiplegenomes.RAST.CDS.429 | -
rxn05332_c0: (3R)-3-Hydroxypalmitoyl-[acyl-carrier-protein] hydro-lyase | R-3-hydroxypalmitoyl-acyl-carrierprotein- <=> H2O + (2E)-Hexadecenoyl-[acp] | cytosol_0 | 2.3.1.85, 2.3.1.86, 4.2.1.61 | Streptococcus_criceti_MAG_01__testmultiplegenomes.RAST.CDS.991 | -
rxn05328_c0: Hexadecanoyl acyl carrier protein malonyl CoA C acyltransferasedecarboxylating oxoacyl and enoyl reducing | NADH + H+ + (2E)-Hexadecenoyl-[acp] => NAD + hexadecanoyl-acp | cytosol_0 | 1.3.1.9, 2.3.1.86 | Streptococcus_criceti_MAG_01__testmultiplegenomes.RAST.CDS.996 | -
rxn06033_c0: Oleoyl-[acyl-carrier-protein] hydrolase | H2O + hexadecanoyl-acp => Palmitate + ACP | cytosol_0 | 2.3.1.85, 3.1.2.14 | Streptococcus_criceti_MAG_01__testmultiplegenomes.RAST.CDS.879 | -
rxn05335_c0: (3R)-3-Hydroxypalmitoyl-[acyl-carrier-protein] hydro-lyase | HMA => H2O + (2E)-Tetradecenoyl-[acp] | cytosol_0 | 2.3.1.85, 2.3.1.86, 4.2.1.59 | unknown gene | -
rxn05323_c0: Tetradecanoyl acyl carrier protein malonyl CoA C acyltransferasedecarboxylating oxoacyl and enoyl reducing | NADH + 2 H+ + (2E)-Tetradecenoyl-[acp] => NAD + Myristoyl-ACP | cytosol_0 | 1.3.1.9, 2.3.1.86 | Streptococcus_criceti_MAG_01__testmultiplegenomes.RAST.CDS.996 | -
rxn05333_c0: (3R)-3-Hydroxybutanoyl-[acyl-carrier-protein] hydro-lyase | (R)-3-Hydroxydecanoyl-[acyl-carrier protein] => H2O + H+ + (2E)-Decenoyl-[acp] | cytosol_0 | 2.3.1.85, 2.3.1.86, 4.2.1.58 | unknown gene | -
rxn05327_c0: Decanoyl acyl carrier protein malonyl CoA C acyltransferasedecarboxylating oxoacyl and enoyl reducing | NADH + 2 H+ + (2E)-Decenoyl-[acp] => NAD + Decanoyl-ACP | cytosol_0 | 1.3.1.9, 2.3.1.86 | Streptococcus_criceti_MAG_01__testmultiplegenomes.RAST.CDS.996 | -
rxn08433_c0: fatty-acyl-ACP hydrolase | H2O + Decanoyl-ACP => H+ + Decanoate + ACP | cytosol_0 | 3.1.2.-, 3.1.2.14 | Streptococcus_criceti_MAG_01__testmultiplegenomes.RAST.CDS.879 | -